939_or_mb1_mdr_rdr_dp_mb2_lib_bz_fix (JorgeAEP/JorgeEspejel_MasterThesis): Nucleotide Metabolism
Organism: an organism or community that the file does not name
4 reactions and 5 genes.
The model file names no subsystems; reactions are grouped by the subsystem or pathway that their identifiers have in BiGG, VMH, KEGG or MetaCyc, so a group may be only a fragment of its pathway.

1. Adenylate kinase (Inorganic triphosphate), EC 2.7.4.3
   AMP + Inorganic triphosphate <=> ADP + Diphosphate  (cytosol)
   Genes: GFFONJ_03686
   MetaNetX MNXR95451

2. CMP deaminase, EC 3.5.4.12
   CMP + H2O + H+ => Ammonium + UMP  (cytosol)
   Genes: GFFONJ_02703
   MetaNetX MNXR96803

3. CTP synthase  NH3, EC 6.3.4.2
   ATP + Ammonium + UTP => ADP + CTP + 2 H+ + Phosphate  (cytosol)
   Genes: GFFONJ_03602
   Rhea 16597, 16598; KEGG R00571; MetaNetX MNXR96944

4. 5-Methylcytosine aminohydrolase, EC 3.5.4.1
   5-Methylcytosine + H2O + H+ => Ammonium + Thymine  (cytosol)
   Genes: GFFONJ_00276 or GFFONJ_04074
   Rhea 30759, 30760; KEGG R01411; MetaNetX MNXR101425